One subsystem of lb-wt_stationary_phaseContext_Model (extrevaro/e-merlin), a genome-scale metabolic model of Pseudomonas putida KT2440: 3 reactions and 4 genes.
The model file names no subsystems; reactions are grouped by the subsystem or pathway that their identifiers have in BiGG, VMH, KEGG or MetaCyc, so a group may be only a fragment of its pathway.

1. L-Tryptophan decarboxy-lyase, EC 4.1.1.28
   H+ + L-Tryptophan → CO2 + Tryptamine cytosol  (cytosol)
   Genes: PP_2552

2. Tryptamine:oxygen oxidoreductase(deaminating)(flavin-containing), EC 1.4.3.21, 1.4.3.22, 1.4.3.4
   H2O + O2 + Tryptamine cytosol → Hydrogen peroxide + Indole 3 acetaldehyde C10H9NO + Ammonium  (cytosol)
   Genes: PP_4983

3. Aldehyde dehydrogenase (indole-3-acetaldehyde, NAD), EC 1.2.1.3
   H2O + Indole 3 acetaldehyde C10H9NO + NAD+ → 2 H+ + Indole 3 acetate C10H8NO2 + NADH  (cytosol)
   Genes: PP_0545 or PP_2694

Genes: PP_2552, PP_4983, PP_0545, PP_2694

Subsystem: Tryptophan metabolism